AGORA2 Escherichia coli DEC8D: Heme synthesis
Organism: Escherichia coli DEC8D
9 reactions and 10 genes.

- Fe2+ + Protoporphyrin => 2 proton + Protoheme in the cytosol. Ferrochelatase, Cytosol, encoded by ECDEC8D_RS22050.
- Farnesyl diphosphate + Water + Protoheme => Heme O + Diphosphate in the cytosol. Heme O synthase (EC 2.5.1.-), encoded by ECDEC8D_RS22275.
- L-Glutamate 1-semialdehyde <=> 5-Amino-4-oxopentanoate in the cytosol. glutamate-1-semialdehyde aminotransferase (EC 5.4.3.8), encoded by ECDEC8D_RS23840.
- 2 5-Amino-4-oxopentanoate => 2 Water + proton + Porphobilinogen in the cytosol. Porphobilinogen Synthase (EC 4.2.1.24), encoded by ECDEC8D_RS22570.
- Water + 4 Porphobilinogen => Hydroxymethylbilane + 4 Ammonium in the cytosol. Hydroxymethylbilane Synthase (EC 2.5.1.61, 4.3.1.8), encoded by ECDEC8D_RS03300.
- Hydroxymethylbilane => Water + Uroporphyrinogen III in the cytosol. Uroporphyrinogen-Iii Synthase (EC 4.2.1.75), encoded by ECDEC8D_RS03305 or (WP_001275861.1 or ECDEC8D_RS22715).
- 4 proton + Uroporphyrinogen III => 4 Carbon dioxide + Coproporphyrinogen III in the cytosol. Uroporphyrinogen Decarboxylase (Uroporphyrinogen Iii) (EC 4.1.1.37), encoded by ECDEC8D_RS02555.
- Coproporphyrinogen III + 2 proton + O2 => 2 Carbon dioxide + 2 Water + Protoporphyrinogen IX in the cytosol. Coproporphyrinogen Oxidase (O2 Required) (EC 1.3.3.3), encoded by ECDEC8D_RS10750.
- UroporphyrinogenI + 4 proton => 4 Carbon dioxide + Coproporphyrinogen I in the cytosol. uroporphyrinogen decarboxylase (uroporphyrinogen I) (EC 4.1.1.37), encoded by ECDEC8D_RS02555.

Genes: ECDEC8D_RS10750, ECDEC8D_RS22050, ECDEC8D_RS23840, ECDEC8D_RS22275, ECDEC8D_RS03300, ECDEC8D_RS22570, ECDEC8D_RS03305, WP_001275861.1, ECDEC8D_RS22715, ECDEC8D_RS02555